De Novo Triacylglycerol Biosynthesis TG(20:3(5Z,8Z,11Z)/18:0/22:2(13Z,16Z)) (PW157319)

Organism: Bos taurus
Category: Metabolic
Propagated by homology from PW023920

Summary
A triglyceride (TG, triacylglycerol, TAG, or triacylglyceride) is an ester derived from glycerol and three fatty acids. Triglycerides are the main constituents of body fat in humans and other animals, as well as vegetable fat. They are also present in the blood to enable the bidirectional transference of adipose fat and blood glucose from the liver, and are a major component of human skin oils. (Wikipedia) De novo biosynthesis of triglycerides is also known as the phosphatidic acid pathway, and it is mainly associated with the liver and adipose tissue. All membrane-localized enzymes are coloured dark green in the image. First, dihydroxyacetone phosphate (or glycerone phosphate) from glycolysis is used by the cytosolic enzyme glycerol-3-phosphate dehydrogenase [NAD(+)] to synthesize sn-glycerol 3-phosphate. Second, the mitochondrial outer membrane enzyme glycerol-3-phosphate acyltransferase esterifies an acyl-group to the sn-1 position of sn-glycerol 3-phosphate to form 1-acyl-sn-glycerol 3-phosphate (lysophosphatidic acid or LPA). The next three steps are localized to the endoplasmic reticulum membrane. The enzyme 1-acyl-sn-glycerol-3-phosphate acyltransferase converts LPA into phosphatidic acid (1,2-diacyl-sn-glycerol 3-phosphate) by esterifying an acyl-group to the sn-2 position of the glycerol backbone. Next, magnesium-dependent phosphatidate phosphatase catalyzes the conversion of phosphatidic acid into diacylglycerol. Last, the enzyme diacylglycerol O-acyltransferase synthesizes triacylglycerol from diacylglycerol and a fatty acyl-CoA.

Proteins
Glycerol-3-phosphate dehydrogenase [NAD(+)], cytoplasmic (GPD1, Q5EA88)

Metabolites
Coenzyme A; DG(20:3(5Z,8Z,11Z)/18:0/0:0); Dihydroxyacetone phosphate; Docosadienoyl-CoA; Glycerol 3-phosphate; Hydrogen Ion; LysoPA(20:3(5Z,8Z,11Z)/0:0); Meadoyl-CoA; NAD; NADH; PA(20:3(5Z,8Z,11Z)/18:0); Phosphate; Stearoyl-CoA; TG(20:3(5Z,8Z,11Z)/18:0/22:2(13Z,16Z)); Water

Reactions among these elements
1. Dihydroxyacetone phosphate + NADH => Glycerol 3-phosphate + NAD; catalyst: Glycerol-3-phosphate dehydrogenase [NAD(+)], cytoplasmic (GPD1)
2. Meadoyl-CoA + Glycerol 3-phosphate => Coenzyme A + LysoPA(20:3(5Z,8Z,11Z)/0:0); catalyst: Glycerol-3-phosphate acyltransferase (GNPAT)
3. LysoPA(20:3(5Z,8Z,11Z)/0:0) + Stearoyl-CoA => Coenzyme A + PA(20:3(5Z,8Z,11Z)/18:0); catalyst: 1-Acyl-sn-glycerol-3-phosphate acyltransferase
4. PA(20:3(5Z,8Z,11Z)/18:0) + Water => DG(20:3(5Z,8Z,11Z)/18:0/0:0) + Phosphate; catalyst: Phosphatidate phosphatase
5. DG(20:3(5Z,8Z,11Z)/18:0/0:0) + Docosadienoyl-CoA => TG(20:3(5Z,8Z,11Z)/18:0/22:2(13Z,16Z)) + Coenzyme A; catalyst: Diacylglycerol O-acyltransferase